Phospholipid Biosynthesis CL(15:0cycw5/17:0cycw7/15:0cycw5/17:0cycw7) (SMP0121472, PW122780)

Organism: Pseudomonas aeruginosa
Category: Metabolic
Propagated by homology from PW001144

Description
Phospholipids are membrane components in P. aeruginosa. All phospholipids contain sn-glycerol-3-phosphate esterified with fatty acids at the sn-1 and sn-2 positions. The reaction starts from a glycerone phosphate (dihydroxyacetone phosphate) produced in glycolysis. The glycerone phosphate is transformed into an sn-glycerol 3-phosphate (glycerol 3 phosphate) by NADPH-driven glycerol-3-phosphate dehydrogenase. sn-Glycerol 3-phosphate is transformed to a 1-acyl-sn-glycerol 3-phosphate (lysophosphatidic acid). This can be achieved by an sn-glycerol-3-phosphate acyltransferase that interacts either with a long-chain acyl-CoA or with an acyl-[acp]. The 1-acyl-sn-glycerol 3-phosphate is transformed into a 1,2-diacyl-sn-glycerol 3-phosphate (phosphatidic acid) through a 1-acylglycerol-3-phosphate O-acyltransferase. This compound is then converted into a CPD-diacylglycerol through a CTP phosphatidate cytididyltransferase. CPD-diacylglycerol can be transformed either into an L-1-phosphatidylserine or an L-1-phosphatidylglycerol-phosphate through a phosphatidylserine synthase or a phosphatidylglycerophosphate synthase, respectively. The L-1-phosphatidylserine transforms into L-1-phosphatidylethanolamine through a phosphatidylserine decarboxylase. On the other hand, L-1-phosphatidylglycerol-phosphate gets transformed into an L-1-phosphatidyl-glycerol through a phosphatidylglycerophosphatase. These 2 products combine to produce a cardiolipin and an ethanolamine. The L-1 phosphatidyl-glycerol can also interact with cardiolipin synthase resulting in a glycerol and a cardiolipin.

Proteins
Cardiolipin synthase A (clsA, B7V5T6); acyl-[acp]; Phosphatidylserine decarboxylase proenzyme (psd, A6VD70); Glycerol-3-phosphate acyltransferase (plsB, B7V2U0)

Metabolites
9,10-Methylenehexadecanoyl-CoA; 9,10-Methylenetetradecanoyl-CoA; CDP-DG(15:0cycw5/17:0cycw7); CL(15:0cycw5/17:0cycw7/15:0cycw5/17:0cycw7); Carbon dioxide; Coenzyme A; Cytidine monophosphate; Cytidine triphosphate; Dihydroxyacetone phosphate; Ethanolamine; Glycerol; Glycerol 3-phosphate; Hydrogen Ion; L-Serine; LPA(15:0cycw5/0:0); NADP; NADPH; PA(15:0cycw5/17:0cycw7); PE(15:0cycw5/17:0cycw7); PG(15:0cycw5/17:0cycw7); PGP(15:0cycw5/17:0cycw7); PS(15:0cycw5/17:0cycw7); Phosphate; Pyrophosphate; Water; a holo-[acyl-carrier protein]

Reactions
1. Dihydroxyacetone phosphate + Hydrogen Ion + NADPH => NADP + Glycerol 3-phosphate; enzyme: glycerol-3-phosphate dehydrogenase (aerobic); EC 1.1.1.94
2. Glycerol 3-phosphate + 9,10-Methylenetetradecanoyl-CoA => Coenzyme A + LPA(15:0cycw5/0:0); enzyme: Glycerol-3-phosphate acyltransferase (plsB)
3. LPA(15:0cycw5/0:0) + acyl-[acp] => a holo-[acyl-carrier protein] + PA(15:0cycw5/17:0cycw7); EC 2.3.1.51
4. Cytidine triphosphate + Hydrogen Ion + PA(15:0cycw5/17:0cycw7) => CDP-DG(15:0cycw5/17:0cycw7) + Pyrophosphate
5. CDP-DG(15:0cycw5/17:0cycw7) + L-Serine => Cytidine monophosphate + Hydrogen Ion + PS(15:0cycw5/17:0cycw7)
6. Hydrogen Ion + PS(15:0cycw5/17:0cycw7) => Carbon dioxide + PE(15:0cycw5/17:0cycw7); enzyme: Phosphatidylserine decarboxylase proenzyme (psd)
7. CDP-DG(15:0cycw5/17:0cycw7) + Glycerol 3-phosphate => Cytidine monophosphate + Hydrogen Ion + PGP(15:0cycw5/17:0cycw7); EC 2.7.8.5
8. Water + PGP(15:0cycw5/17:0cycw7) => PG(15:0cycw5/17:0cycw7) + Phosphate; enzyme: phosphatidylglycerophosphatase
9. 2 PG(15:0cycw5/17:0cycw7) => Glycerol + CL(15:0cycw5/17:0cycw7/15:0cycw5/17:0cycw7); enzyme: cardiolipin synthase (clsA); EC 2.7.8.-
10. PG(15:0cycw5/17:0cycw7) + PE(15:0cycw5/17:0cycw7) => Ethanolamine + CL(15:0cycw5/17:0cycw7/15:0cycw5/17:0cycw7)
11. LPA(15:0cycw5/0:0) + 9,10-Methylenehexadecanoyl-CoA => Coenzyme A + PA(15:0cycw5/17:0cycw7)
12. acyl-[acp] + Glycerol 3-phosphate => a holo-[acyl-carrier protein] + LPA(15:0cycw5/0:0); enzyme: Glycerol-3-phosphate acyltransferase (plsB); EC 2.3.1.15

Linked pathways
Glycolysis and Pyruvate Dehydrogenase (SMP0000807) via Dihydroxyacetone phosphate